Organism: Saccharomyces cerevisiae S288C
Source: YMDB

Reactions of these enzymes among the pathway's metabolites
1. 3-dehydro-4-methylzymosterol + NADPH + hydron => NADP + 4alpha-methylzymosterol; enzyme: 3-keto-steroid reductase (ERG27)
2. 4alpha-methylzymosterol + hydron + oxygen + NADPH => water + NADP + 4α-hydroxymethyl-5α-cholesta-8,24-dien-3β-ol; enzyme: C-4 methylsterol oxidase (ERG25)
3. 4α-hydroxymethyl-5α-cholesta-8,24-dien-3β-ol + Hydrogen Ion + Oxygen + NADPH => 4α-formyl-5α-cholesta-8,24-dien-3β-ol + Water + NADP; enzyme: C-4 methylsterol oxidase (ERG25)
4. 4alpha-methylzymosterol + NADPH + hydron + oxygen <=> NADP + zymosterol intermediate 1a + water; enzyme: C-4 methylsterol oxidase (ERG25)
5. zymosterol intermediate 1a + NADPH + hydron + oxygen <=> water + zymosterol intermediate 1b + NADP; enzyme: C-4 methylsterol oxidase (ERG25)
6. 4α-carboxy-5α-cholesta-8,24-dien-3β-ol + NADP => zymosterol intermediate 2 + Carbon dioxide + NADPH; enzyme: Sterol-4-alpha-carboxylate 3-dehydrogenase, decarboxylating (ERG26)
7. zymosterol intermediate 2 + NADPH + hydron => zymosterol + NADP; enzyme: 3-keto-steroid reductase (ERG27)
8. zymosterol + S-Adenosyl-L-methionine => 24-methylidene-5alpha-cholest-8-en-3beta-ol + S-Adenosylhomocysteine + hydron; enzyme: Sterol 24-C-methyltransferase (ERG6)
9. 24-methylidene-5alpha-cholest-8-en-3beta-ol => episterol; enzyme: C-8 sterol isomerase (ERG2)
10. episterol + hydron + oxygen + Pentane => 5,7,24(28)-Ergostatrienol + water + ferricytochrome c; enzyme: C-5 sterol desaturase (ERG3)
11. 5,7,24(28)-Ergostatrienol + hydron + NADPH + oxygen => ergosta-5,7,22,24(28)-tetraen-3beta-ol + NADP + water; enzyme: Cytochrome P450 61 (ERG5)
12. ergosta-5,7,22,24(28)-tetraen-3beta-ol + hydron + NADPH => ergosterol + NADP; enzyme: Delta(24(24(1)))-sterol reductase (ERG4)
13. zymosterol + S-Adenosylmethionine => 24-methylidene-5alpha-cholest-8-en-3beta-ol + S-Adenosylhomocysteine + hydron; enzyme: Sterol 24-C-methyltransferase (ERG6)
14. Lanosterin + oxygen + NADPH => 4,4-Dimethylcholesta-8,14,24-trienol + Formic acid + NADP + water; enzyme: Lanosterol 14-alpha demethylase (ERG11)
15. 4,4-Dimethylcholesta-8,14,24-trienol + NADPH => 4,4-Dimethyl-5a-cholesta-8,24-dien-3-b-ol + NADP; enzyme: Delta(14)-sterol reductase (ERG24)
16. 4,4-Dimethyl-5a-cholesta-8,24-dien-3-b-ol + hydron + oxygen + NADPH => 4alpha-methylzymosterol + water + NADP; enzyme: C-4 methylsterol oxidase (ERG25)
17. 4,4-Dimethyl-5a-cholesta-8,24-dien-3-b-ol + hydron + oxygen + NADPH => 4α-hydroxymethyl-4β-methyl-5α-cholesta-8,24-dien-3β-ol + NADP + water; enzyme: C-4 methylsterol oxidase (ERG25)
18. 4α-hydroxymethyl-4β-methyl-5α-cholesta-8,24-dien-3β-ol + hydron + oxygen + NADPH => 4α-formyl-4β-methyl-5α-cholesta-8,24-dien-3β-ol + water + NADP; enzyme: C-4 methylsterol oxidase (ERG25)
19. 4α-formyl-4β-methyl-5α-cholesta-8,24-dien-3β-ol + oxygen + NADPH => 4β-methyl-4α-carboxy-cholesta-8,24-dien-3β-ol + water + NADP; enzyme: C-4 methylsterol oxidase (ERG25)
20. 4β-methyl-4α-carboxy-cholesta-8,24-dien-3β-ol + NADP => 3-Keto-4-methylzymosterol + Carbon dioxide + NADPH; enzyme: Sterol-4-alpha-carboxylate 3-dehydrogenase, decarboxylating (ERG26)
21. 3-Keto-4-methylzymosterol + NADPH => 4alpha-methylzymosterol + NADP; enzyme: 3-keto-steroid reductase (ERG27)
22. Acetyl-CoA <=> Coenzyme A + acetoacetyl-CoA; enzyme: Acetyl-CoA acetyltransferase (ERG10)
23. Acetoacetyl-CoA => 3-Hydroxy-3-methylglutaryl-CoA; enzyme: Hydroxymethylglutaryl-CoA synthase (ERG13)
24. 3-Hydroxy-3-methylglutaryl-CoA + NADPH => (R)-Mevalonic acid + NADP + Coenzyme A; enzyme: 3-hydroxy-3-methylglutaryl-coenzyme A reductase 1 (HMG1), 3-hydroxy-3-methylglutaryl-coenzyme A reductase 2 (HMG2)
25. NADP + (R)-Mevalonic acid + Coenzyme A <=> 3-Hydroxy-3-methylglutaryl-CoA + hydron + NADPH; enzyme: 3-hydroxy-3-methylglutaryl-coenzyme A reductase 1 (HMG1), 3-hydroxy-3-methylglutaryl-coenzyme A reductase 2 (HMG2)
26. 3-Hydroxy-3-methylglutaryl-CoA + hydron + Coenzyme A <=> Acetyl-CoA + water + acetoacetyl-CoA; enzyme: Hydroxymethylglutaryl-CoA synthase (ERG13)
27. Acetyl-CoA + acetoacetyl-CoA + water => 3-Hydroxy-3-methylglutaryl-CoA + Coenzyme A; enzyme: Hydroxymethylglutaryl-CoA synthase (ERG13)
28. (R)-Mevalonic acid + Adenosine triphosphate => Mevalonic acid-5P + ADP; enzyme: Mevalonate kinase (ERG12)
29. Adenosine triphosphate + Mevalonic acid-5P => ADP + 5-Diphosphomevalonic acid; enzyme: Phosphomevalonate kinase (ERG8)
30. Adenosine triphosphate + 5-Diphosphomevalonic acid => ADP + phosphate + Isopentenyl pyrophosphate + Carbon dioxide; enzyme: Diphosphomevalonate decarboxylase (MVD1)
31. Isopentenyl pyrophosphate <=> Dimethylallylpyrophosphate; enzyme: Isopentenyl-diphosphate Delta-isomerase (IDI1)
32. Dimethylallylpyrophosphate + Isopentenyl pyrophosphate => Geranyl-PP + Pyrophosphate; enzyme: Farnesyl pyrophosphate synthase (ERG20)
33. Isopentenyl pyrophosphate + Geranyl-PP => Pyrophosphate + 2-trans,6-trans-farnesyl diphosphate; enzyme: Farnesyl pyrophosphate synthase (ERG20)
34. 2-trans,6-trans-farnesyl diphosphate + NADPH + hydron => NADP + squalene + Pyrophosphate; enzyme: Squalene synthase (ERG9)
35. squalene + oxygen + NADPH => (S)-2,3-epoxysqualene + water + NADP; enzyme: Squalene monooxygenase (ERG1)
36. (S)-2,3-epoxysqualene => Lanosterin; enzyme: Lanosterol synthase (ERG7)
37. Geranyl-PP + Isopentenyl pyrophosphate => Farnesyl pyrophosphate + Pyrophosphate; enzyme: Farnesyl pyrophosphate synthase (ERG20)
38. Farnesyl pyrophosphate + NADPH => squalene + NADP + Pyrophosphate; enzyme: Squalene synthase (ERG9)

Proteins
Lanosterol 14-alpha demethylase (ERG11, YHR007C, P10614); 3-keto-steroid reductase (ERG27, YLR100W, Q12452); Acetyl-CoA acetyltransferase (ERG10, YPL028W, P41338); 3-hydroxy-3-methylglutaryl-coenzyme A reductase 1 (HMG1, YML075C, P12683); 3-hydroxy-3-methylglutaryl-coenzyme A reductase 2 (HMG2, YLR450W, P12684); Hydroxymethylglutaryl-CoA synthase (ERG13, YML126C, P54839); Mevalonate kinase (ERG12, YMR208W, P07277); Farnesyl pyrophosphate synthase (ERG20, YJL167W, P08524); Isopentenyl-diphosphate Delta-isomerase (IDI1, YPL117C, P15496); Phosphomevalonate kinase (ERG8, YMR220W, P24521); Diphosphomevalonate decarboxylase (MVD1, YNR043W, P32377); Squalene monooxygenase (ERG1, YGR175C, P32476); Sterol-4-alpha-carboxylate 3-dehydrogenase, decarboxylating (ERG26, YGL001C, P53199); C-4 methylsterol oxidase (ERG25, YGR060W, P53045); Sterol 24-C-methyltransferase (ERG6, YML008C, P25087); Squalene synthase (ERG9, YHR190W, P29704); Lanosterol synthase (ERG7, YHR072W, P38604); Delta(14)-sterol reductase (ERG24, YNL280C, P32462); Delta(24(24(1)))-sterol reductase (ERG4, YGL012W, P25340); C-5 sterol desaturase (ERG3, YLR056W, P32353); C-8 sterol isomerase (ERG2, YMR202W, P32352); Cytochrome P450 61 (ERG5, YMR015C, P54781)

Metabolites
Coenzyme A; Dimethylallylpyrophosphate; Tetradecanoyl-CoA; Adenosine triphosphate; Mevalonic acid-5P; S-Adenosylhomocysteine; Isopentenyl pyrophosphate; Pyrophosphate; Farnesyl pyrophosphate; Lanosterin; Geranyl-PP; 4,4-Dimethylcholesta-8,14,24-trienol; 4,4-Dimethyl-5a-cholesta-8,24-dien-3-b-ol; S-Adenosylmethionine; Acetyl-CoA; Cholesterol; 2-trans,6-trans-farnesyl diphosphate; Formic acid; 5-Diphosphomevalonic acid; NADPH; NADP; S-Adenosyl-L-methionine; myristoyl-CoA; acetoacetyl-CoA; episterol; ergosterol; 24-methylidene-5alpha-cholest-8-en-3beta-ol; zymosterol; ergosta-5,7,22,24(28)-tetraen-3beta-ol; zymosterol intermediate 2; 3-dehydro-4-methylzymosterol; 4alpha-methylzymosterol; zymosterol intermediate 1a; zymosterol intermediate 1b; geranyl diphosphate; (R)-Mevalonic acid; 3-Hydroxy-3-methylglutaryl-CoA; (S)-2,3-epoxysqualene; squalene; hydron; (S)-3-hydroxy-3-methylglutaryl-CoA; water; oxygen; phosphate; Carbon dioxide; ADP; PA(16:0/16:1(9Z)); 7,8-Didehydrodesmosterol; Desmosterol(1S,2R,5S,10S,11S,14R,15R)-2,15-dimethyl-14-[(2R)-6-methylhept-5-en-2-yl]tetracyclo[8.7.0.0^{2,7}.0^{11,15}]heptadec-7-en-5-olC27H44O; CE(14:0); 3-Keto-4-methylzymosterol; Pentane; ferricytochrome c; 4α-hydroxymethyl-4β-methyl-5α-cholesta-8,24-dien-3β-ol; 4α-formyl-4β-methyl-5α-cholesta-8,24-dien-3β-ol; 4β-methyl-4α-carboxy-cholesta-8,24-dien-3β-ol; 4α-hydroxymethyl-5α-cholesta-8,24-dien-3β-ol; 4α-formyl-5α-cholesta-8,24-dien-3β-ol; 4α-carboxy-5α-cholesta-8,24-dien-3β-ol; 5,7,24(28)-Ergostatrienol

Pathway: Cholesterol biosynthesis and metabolism CE(14:0) (PW002544)